One subsystem of AGORA2 Escherichia coli KTE65, a genome-scale metabolic model of Escherichia coli KTE65, version 2.01: 15 reactions and 24 genes.

1. galactose-6-phosphate isomerase, EC 5.3.1.26
   6-Phospho-D-galactose <=> D-Tagatose 6-phosphate  (cytosol)
   Genes: WP_000151734.1 or A1U3_RS00705
   MetaNetX MNXR55526

2. Galactitol-1-phosphate dehydrogenase, EC 1.1.1.251
   Galactitol 1-phosphate + NAD+ <=> H+ + NADH + D-Tagatose 6-phosphate  (cytosol)
   Genes: (A1U3_RS13860 or WP_000844241.1) or (WP_000844241.1 or A1U3_RS13860)
   MetaNetX MNXR2713

3. galactonate dehydratase, EC 4.2.1.6
   D-Galactonate => 2-Dehydro-3-deoxy-D-galactonate + H2O  (cytosol)
   Genes: A1U3_RS05215 or A1U3_RS05215
   MetaNetX MNXR2500

4. 2-dehydro-3-deoxygalactonokinase, EC 2.7.1.58
   2-Dehydro-3-deoxy-D-galactonate + ATP => 2-Dehydro-3-deoxy-D-galactonate 6-phosphate + ADP + H+  (cytosol)
   Genes: A1U3_RS04450 or A1U3_RS05205
   MetaNetX MNXR33792

5. 2-dehydro-3-deoxy-6-phosphogalactonate aldolase, EC 4.1.2.21
   2-Dehydro-3-deoxy-D-galactonate 6-phosphate <=> Glyceraldehyde 3-phosphate + Pyruvate  (cytosol)
   Genes: (A1U3_RS04455 or A1U3_RS05210) or A1U3_RS08405
   MetaNetX MNXR55208

6. Tagatose-bisphosphate aldolase, EC 4.1.2.40
   D-Tagatose 1,6-biphosphate <=> Dihydroxyacetone phosphate + Glyceraldehyde 3-phosphate  (cytosol)
   Genes: A1U3_RS08060
   MetaNetX MNXR51075

7. galactitol-1-phosphate:NAD+ oxidoreductase
   Galactitol 1-phosphate + NAD+ <=> L-Tagatose 6-phosphate + NADH  (cytosol)
   Genes: WP_000844241.1 or A1U3_RS13860

8. 3-Ketolactose galactohydrolase
   3-Ketolactose + H2O <=> 3-Keto-beta-D-galactose + beta D-glucose  (cytosol)
   Genes: A1U3_RS23310 or WP_000177872.1

9. b-galactosidase, EC 3.2.1.23
   H2O + Lactose => D-Galactose + D-glucose  (cytosol)
   Genes: (A1U3_RS23310 or WP_000177872.1) or (A1U3_RS23310 or WP_000177872.1)
   MetaNetX MNXR93705

10. Galactokinase, EC 2.7.1.6
   ATP + D-Galactose => ADP + D-galactopyranose 1-phosphate + H+  (cytosol)
   Genes: WP_000053414.1 or A1U3_RS21250
   MetaNetX MNXR32659

11. Galactose-1-Phosphate Uridylyltransferase, EC 2.7.7.10, 2.7.7.64
   D-galactopyranose 1-phosphate + H+ + UTP <=> Diphosphate + UDP-D-galactose(2-)  (cytosol)
   Genes: A1U3_RS21245 or WP_000191502.1
   Rhea 14212; KEGG R00502; MetaNetX MNXR100014

12. UDPglucose 4-Epimerase, EC 5.1.3.2
   UDPglucose <=> UDP-D-galactose(2-)  (cytosol)
   Genes: WP_001265445.1 or A1U3_RS21240
   KEGG R00291; MetaNetX MNXR105057

13. UDPglucose-Hexose-1-Phosphate Uridylyltransferase, EC 2.7.7.12
   D-galactopyranose 1-phosphate + UDPglucose <=> D-Glucose 1-phosphate + UDP-D-galactose(2-)  (cytosol)
   KEGG R00955; MetaNetX MNXR105090

14. UTP-Glucose-1-Phosphate Uridylyltransferase, EC 2.7.7.9
   D-Glucose 1-phosphate + H+ + UTP <=> Diphosphate + UDPglucose  (cytosol)
   Genes: A1U3_RS14100 or WP_000183060.1 or A1U3_RS18690 or WP_000719002.1
   MetaNetX MNXR69105

15. 1,4-Lactone hydroxyacylhydrolase
   1,4-Lactone + H2O <=> 4-Hydroxyacid + H+  (cytosol)
   Genes: WP_000635525.1

Genes: A1U3_RS04450, A1U3_RS05205, A1U3_RS04455, A1U3_RS05210, A1U3_RS08405, WP_000151734.1, A1U3_RS00705, A1U3_RS05215, WP_000053414.1, A1U3_RS21250, A1U3_RS21245, WP_000191502.1, A1U3_RS14100, WP_000183060.1, A1U3_RS18690, WP_000719002.1, A1U3_RS13860, WP_000844241.1, A1U3_RS23310, WP_000177872.1, WP_000635525.1, A1U3_RS08060, WP_001265445.1, A1U3_RS21240

Subsystem: Galactose metabolism